One subsystem of Andres (Talon-Jost/SynCom), a genome-scale metabolic model of an organism or community that the file does not name: 8 reactions and 7 genes.

1. glutathione gamma-glutamylaminopeptidase, EC 3.4.19.13
   H2O + GSH → L-Glutamate + Cys-Gly  (cytosol)
   Genes: gnl_DSMZ_unitig_0_quiver_consensus_5940337_5941956 or gnl_DSMZ_unitig_0_quiver_consensus_863820_865259
   KEGG R00494; MetaNetX MNXR100136

2. L-Cysteine hydrogen-sulfide-lyase (deaminating; pyruvate-forming), EC 4.4.1.13, 4.4.1.6, 4.4.1.8
   H2O + L-Cysteine → H+ + Pyruvate + NH3 + H2S  (cytosol)
   Genes: gnl_DSMZ_unitig_0_quiver_consensus_2224877_2225908 or gnl_DSMZ_unitig_0_quiver_consensus_4082513_4083709 or gnl_DSMZ_unitig_0_quiver_consensus_586561_585299
   KEGG R00782; MetaNetX MNXR96994

3. L-Cystine L-Cysteine-lyase (deaminating), EC 4.4.1.13, 4.4.1.6, 4.4.1.8
   H2O + L-Cystine ⇌ Pyruvate + NH3 + Thiocysteine  (cytosol)
   Genes: gnl_DSMZ_unitig_0_quiver_consensus_2224877_2225908 or gnl_DSMZ_unitig_0_quiver_consensus_4082513_4083709 or gnl_DSMZ_unitig_0_quiver_consensus_586561_585299
   KEGG R02408; MetaNetX MNXR96943

4. Cystathionine L-homocysteine-lyase (deaminating), EC 4.4.1.13, 4.4.1.6, 4.4.1.8
   H2O + Cystathionine → Pyruvate + NH3 + Homocysteine  (cytosol)
   Genes: gnl_DSMZ_unitig_0_quiver_consensus_2224730_2225908 or gnl_DSMZ_unitig_0_quiver_consensus_4082513_4083709 or gnl_DSMZ_unitig_0_quiver_consensus_586552_585299

5. Selenocystathionine L-homocysteine-lyase (deaminating), EC 4.4.1.13, 4.4.1.6, 4.4.1.8
   H2O + Selenocystathionine → Pyruvate + NH3 + Selenohomocysteine  (cytosol)
   Genes: gnl_DSMZ_unitig_0_quiver_consensus_2224730_2225908 or gnl_DSMZ_unitig_0_quiver_consensus_4082513_4083709 or gnl_DSMZ_unitig_0_quiver_consensus_586552_585299
   KEGG R04941; MetaNetX MNXR104316

6. S-Alkyl-L-cysteine alkylthiol-lyase (deaminating), EC 4.4.1.13, 4.4.1.6, 4.4.1.8
   H2O + H+ + S-Alkyl-L-cysteine → Pyruvate + NH3 + Alkyl thiol  (cytosol)
   Genes: gnl_DSMZ_unitig_0_quiver_consensus_2224730_2225908 or gnl_DSMZ_unitig_0_quiver_consensus_4082513_4083709 or gnl_DSMZ_unitig_0_quiver_consensus_586552_585299
   KEGG R02953; MetaNetX MNXR107849

7. RS-CH2-CH(NH3+)COO- thiol-lyase (deaminating), EC 4.4.1.13, 4.4.1.6, 4.4.1.8
   H2O + H+ + S-Aryl-L-cysteine → Pyruvate + NH3 + RSH  (cytosol)
   Genes: gnl_DSMZ_unitig_0_quiver_consensus_2224730_2225908 or gnl_DSMZ_unitig_0_quiver_consensus_4082513_4083709 or gnl_DSMZ_unitig_0_quiver_consensus_586552_585299
   KEGG R03528; MetaNetX MNXR108231

8. L-cystathionine L-homocysteine-lyase (deaminating; pyruvate-forming), EC 4.4.1.13, 4.4.1.6, 4.4.1.8
   H2O + (2R)-2-azaniumyl-4-{[(2R)-2-azaniumyl-2-carboxylatoethyl]sulfanyl}butanoate → Pyruvate + NH3 + Homocysteine  (cytosol)
   Genes: gnl_DSMZ_unitig_0_quiver_consensus_2224730_2225908 or gnl_DSMZ_unitig_0_quiver_consensus_4082513_4083709 or gnl_DSMZ_unitig_0_quiver_consensus_586552_585299

Subsystem: felinine and 3-methyl-3-sulfanylbutan-1-ol biosynthesis